One subsystem of 1316411.3 (emmamglass/PATHGENN), a genome-scale metabolic model of Streptococcus sp. HSISS2: 6 reactions and 20 genes.
The model file names no subsystems; reactions are grouped by the subsystem or pathway that their identifiers have in BiGG, VMH, KEGG or MetaCyc, so a group may be only a fragment of its pathway.
The model names genes by KEGG entries, such as ssr:SALIVB_1768. These are probably homologs, not this organism's own genes.

1. Hydrogen selenide:NADP+ oxidoreductase, EC 1.8.1.-, 1.8.1.9
   3 NADPH + Selenite + 4 H+ ⇌ 3 NADP + Selenide + 3 H2O  (cytosol)
   Genes: ssr:SALIVB_1768 or git:C6V83_10585 or taci:TDSAC_0959 or bprc:D521_1445 or psea:WY02_20025 or tfa:BW733_11380

2. methaneselenol:NADP+ oxidoreductase, EC 1.8.1.9
   Methylselenic acid + 2 NADPH + 3 H+ ⇌ Methaneselenol + 2 H2O + 2 NADP  (cytosol)
   Genes: ssr:SALIVB_1768 or git:C6V83_10585 or taci:TDSAC_0959 or bprc:D521_1445 or psea:WY02_20025 or tfa:BW733_11380

3. ATP:selenate adenylyltransferase, EC 2.7.7.4
   Selenate + ATP ⇌ PPi + Adenylylselenate  (cytosol)
   Genes: gur:Gura_3828 or bob:GN304_01215 or anc:GBB76_10480 or brc:BCCGELA001_32535 or gao:A2G06_08380 or bvl:BF3285c1_0489

4. O-phosphorylhomoserine phosphate-lyase (adding selenocysteine), EC 2.5.1.48
   Selenocysteine + O-Phosphorylhomoserine ⇌ Phosphate + Selenocystathionine  (cytosol)
   Genes: ssr:SALIVB_0349

5. Selenocystathionine L-homocysteine-lyase (deaminating), EC 4.4.1.8
   Selenocystathionine + H2O ⇌ Selenohomocysteine + NH3 + Pyruvate  (cytosol)
   Genes: ssah:HSISS4_00280 or tta:Theth_1508

6. 5-methyltetrahydropteroyltri-L-glutamate:L-selenohomocysteine Se-methyltransferase, EC 2.1.1.13, 2.1.1.14
   5-Methyltetrahydropteroyltri-L-glutamate + Selenohomocysteine ⇌ Selenomethionine + Tetrahydropteroyltri-L-glutamate  (cytosol)
   Genes: ssr:SALIVB_2096 or daa:AKL17_2636 or stf:Ssal_00053 or stf:Ssal_00933 or ste:STER_0831

Subsystem: Selenocompound metabolism